A KEGG organism pathway
Organism: Acinetobacter towneri (Prokaryotes > Bacteria > other Gammaproteobacteria > Acinetobacter) (part 2 of 2)
Projected from a reference pathway through KEGG orthologs, so not all of it need apply to this organism.

Further reactions:
* L-Arogenate <=> L-Phenylalanine. L-Arogenate <=> L-Phenylalanine + H2O + CO2 (R00691, EC 4.2.1.51). Catalysed by chorismate mutase / prephenate dehydratase: pheA.
* L-Glutamate + L-Cysteine => gamma-L-Glutamyl-L-cysteine. ATP + L-Glutamate + L-Cysteine <=> ADP + Orthophosphate + gamma-L-Glutamyl-L-cysteine (R00894, EC 6.3.2.2). Catalysed by glutamate---cysteine ligase: J4G44_02080.
* trans,trans-Farnesyl diphosphate <=> di-trans,poly-cis-Undecaprenyl diphosphate. trans,trans-Farnesyl diphosphate + 8 Isopentenyl diphosphate <=> di-trans,poly-cis-Undecaprenyl diphosphate + 8 Diphosphate (R06447, EC 2.5.1.31). Catalysed by undecaprenyl diphosphate synthase: uppS (J4G44_08225).
* trans,trans-Farnesyl diphosphate <=> all-trans-Octaprenyl diphosphate. trans,trans-Farnesyl diphosphate + 5 Isopentenyl diphosphate <=> all-trans-Octaprenyl diphosphate + 5 Diphosphate (R09248, EC 2.5.1.90). Catalysed by octaprenyl-diphosphate synthase: J4G44_05645.
* Acyl-carrier protein + Malonyl-CoA <=> Malonyl-[acyl-carrier protein]. Malonyl-CoA + Acyl-carrier protein <=> CoA + Malonyl-[acyl-carrier protein] (R01626, EC 2.3.1.39). Catalysed by [acyl-carrier-protein] S-malonyltransferase: fabD (J4G44_05480).
* Acetyl-CoA <=> Malonyl-CoA. ATP + Acetyl-CoA + HCO3- <=> ADP + Orthophosphate + Malonyl-CoA (R00742, EC 6.4.1.2). Catalysed by acetyl-CoA carboxylase, biotin carboxylase subunit: accC (J4G44_08630); acetyl-CoA carboxylase carboxyl transferase subunit alpha: J4G44_12385; acetyl-CoA carboxylase carboxyl transferase subunit beta: J4G44_04955; acetyl-CoA carboxylase biotin carboxyl carrier protein: accB (J4G44_08635).
* Acetaldehyde <=> Acetate. Acetaldehyde + NAD+ + H2O <=> Acetate + NADH + H+ (R00710, EC 1.2.1.3). Catalysed by aldehyde dehydrogenase (NAD+): J4G44_08140.
* Acetate <=> Acetyl-CoA. ATP + Acetate + CoA <=> AMP + Diphosphate + Acetyl-CoA (R00235, EC 6.2.1.1). Catalysed by acetyl-CoA synthetase: acs (J4G44_01810), J4G44_09675.
* Propanoyl-CoA + Acetyl-CoA <=> 2-Methylacetoacetyl-CoA. Propanoyl-CoA + Acetyl-CoA <=> CoA + 2-Methylacetoacetyl-CoA (R00927, EC 2.3.1.16). Catalysed by acetyl-CoA acyltransferase: fadA.
* Acetaldehyde <=> Acetate. Acetaldehyde + NADP+ + H2O <=> Acetate + NADPH + H+ (R00711, EC 1.2.1.-). Catalysed by aldehyde dehydrogenase: J4G44_07830.
* Malonyl-CoA <=> Dodecanoyl-[acyl-carrier protein]. Malonyl-CoA + Acetyl-CoA <=> Dodecanoyl-[acyl-carrier protein] (R11671). Catalysed by 3-oxoacyl-[acyl-carrier protein] reductase: fabG (J4G44_05485), J4G44_09540; enoyl-[acyl-carrier protein] reductase I: J4G44_00115; [acyl-carrier-protein] S-malonyltransferase: fabD.
* L-Aspartate <=> Oxaloacetate. L-Aspartate + 2-Oxoglutarate <=> Oxaloacetate + L-Glutamate (R00355, EC 2.6.1.1). Catalysed by aspartate aminotransferase: J4G44_06985.
* Pyruvate <=> Phosphoenolpyruvate. ATP + Pyruvate + H2O <=> AMP + Phosphoenolpyruvate + Orthophosphate (R00199, EC 2.7.9.2). Catalysed by pyruvate, water dikinase: ppsA (J4G44_09740).
* Pyruvate <=> Acetyl-CoA. Pyruvate + CoA + NAD+ <=> Acetyl-CoA + CO2 + NADH + H+ (R00209, EC 1.2.1.104). Catalysed by pyruvate dehydrogenase E1 component: aceE (J4G44_01895); dihydrolipoyl dehydrogenase: J4G44_04825, lpdA; pyruvate dehydrogenase E2 component (dihydrolipoyllysine-residue acetyltransferase): J4G44_01890.
* Oxaloacetate <=> Phosphoenolpyruvate. GTP + Oxaloacetate <=> GDP + Phosphoenolpyruvate + CO2 (R00431, EC 4.1.1.32). Catalysed by phosphoenolpyruvate carboxykinase (GTP): J4G44_06090.
* Oxaloacetate <=> Phosphoenolpyruvate. ITP + Oxaloacetate <=> IDP + Phosphoenolpyruvate + CO2 (R00726, EC 4.1.1.32). Catalysed by phosphoenolpyruvate carboxykinase (GTP): J4G44_06090.
* (S)-4-Hydroxymandelate <=> 4-Hydroxyphenylglyoxylate. (S)-4-Hydroxymandelate + Oxygen <=> 4-Hydroxyphenylglyoxylate + Hydrogen peroxide (R06633, EC 1.1.3.46). Catalysed by 4-hydroxymandelate oxidase: J4G44_00650.
* L-Tyrosine <=> 3-(4-Hydroxyphenyl)pyruvate. L-Tyrosine + 2-Oxoglutarate <=> 3-(4-Hydroxyphenyl)pyruvate + L-Glutamate (R00734, EC 2.6.1.1, 2.6.1.9). Catalysed by aspartate aminotransferase: J4G44_06985; histidinol-phosphate aminotransferase: J4G44_10205, J4G44_12265.
* Dimethylallyl diphosphate <=> tRNA containing 6-isopentenyladenosine. Dimethylallyl diphosphate + tRNA adenine <=> Diphosphate + tRNA containing 6-isopentenyladenosine (R01122, EC 2.5.1.75). Catalysed by tRNA dimethylallyltransferase: miaA (J4G44_07915).
* Dimethylallyl diphosphate <=> 1-Hydroxy-2-methyl-2-butenyl 4-diphosphate. Dimethylallyl diphosphate + 2 Oxidized ferredoxin + H2O <=> 1-Hydroxy-2-methyl-2-butenyl 4-diphosphate + 2 Reduced ferredoxin + 2 H+ (R08210, EC 1.17.7.4). Catalysed by 4-hydroxy-3-methylbut-2-en-1-yl diphosphate reductase: ispH.
* Menaquinone <=> Menaquinol. Menaquinone + H+ + NADH <=> Menaquinol + NAD+ (R02964, EC 1.6.5.2). Catalysed by NAD(P)H dehydrogenase (quinone): wrbA (J4G44_04695), J4G44_05835.
* Isochorismate <=> Salicylate. Isochorismate <=> Salicylate + Pyruvate (R06602, EC 4.2.99.21). Catalysed by isochorismate pyruvate lyase: J4G44_02735.
* Phylloquinol <=> Phylloquinone. Phylloquinone + NADH + H+ <=> Phylloquinol + NAD+ (R03816, EC 1.6.5.2). Catalysed by NAD(P)H dehydrogenase (quinone): wrbA, J4G44_05835.
* L-Valine <=> 3-Methyl-2-oxobutanoic acid. L-Valine + Pyruvate <=> 3-Methyl-2-oxobutanoic acid + L-Alanine (R01215, EC 2.6.1.66). Catalysed by alanine-synthesizing transaminase: J4G44_07635.
* 2-Oxoglutarate <=> Succinyl-CoA. 2-Oxoglutarate + CoA + NAD+ <=> Succinyl-CoA + CO2 + NADH + H+ (R08549, EC 1.2.1.105). Catalysed by 2-oxoglutarate dehydrogenase E1 component: J4G44_05910; dihydrolipoyl dehydrogenase: J4G44_04825, lpdA; 2-oxoglutarate dehydrogenase E2 component (dihydrolipoamide succinyltransferase): odhB (J4G44_05915).
* L-Glutamate <=> 2-Oxoglutarate. 2 L-Glutamate + NADP+ <=> L-Glutamine + 2-Oxoglutarate + NADPH + H+ (R00114, EC 1.4.1.13). Catalysed by glutamate synthase (NADPH) large chain: gltB (J4G44_01435); glutamate synthase (NADPH) small chain: J4G44_01430.
* L-Glutamate <=> L-Glutamyl 5-phosphate. ATP + L-Glutamate <=> ADP + L-Glutamyl 5-phosphate (R00239, EC 2.7.2.11). Catalysed by glutamate 5-kinase: J4G44_07040.
* L-Glutamate <=> N-Acetyl-L-glutamate. Acetyl-CoA + L-Glutamate <=> CoA + N-Acetyl-L-glutamate (R00259, EC 2.3.1.1). Catalysed by glutamate N-acetyltransferase / amino-acid N-acetyltransferase: argJ (J4G44_04985); amino-acid N-acetyltransferase: argA (J4G44_02350).
* N-Acetyl-L-glutamate <=> N-Acetyl-L-glutamate 5-phosphate. ATP + N-Acetyl-L-glutamate <=> ADP + N-Acetyl-L-glutamate 5-phosphate (R02649, EC 2.7.2.8). Catalysed by acetylglutamate kinase: argB (J4G44_12000).
* L-Glutamate + L-Aspartate 4-semialdehyde <=> 2-Oxoglutarate + L-2,4-Diaminobutanoate (R06977, EC 2.6.1.76). Catalysed by diaminobutyrate-2-oxoglutarate transaminase: J4G44_07050.
* Links L-2,4-Diaminobutanoate and 1,3-Diaminopropane. L-2,4-Diaminobutanoate <=> 1,3-Diaminopropane + CO2 (R07650, EC 4.1.1.86). Catalysed by L-2,4-diaminobutyrate decarboxylase: J4G44_07055.
* Uroporphyrinogen I <=> Coproporphyrinogen I. Uroporphyrinogen I <=> Coproporphyrinogen I + 4 CO2 (R04972, EC 4.1.1.37). Catalysed by uroporphyrinogen decarboxylase: J4G44_06415.
* Heme <=> Heme O. Heme + H2O + trans,trans-Farnesyl diphosphate <=> Heme O + Diphosphate (R07411, EC 2.5.1.141). Catalysed by heme o synthase: cyoE (J4G44_09770).
* 3-Phospho-D-glycerate <=> 3-Phospho-D-glyceroyl phosphate. ATP + 3-Phospho-D-glycerate <=> ADP + 3-Phospho-D-glyceroyl phosphate (R01512, EC 2.7.2.3). Catalysed by phosphoglycerate kinase: J4G44_09445.
* 3-Phospho-D-glycerate <=> 3-Phosphonooxypyruvate. 3-Phospho-D-glycerate + NAD+ <=> 3-Phosphonooxypyruvate + NADH + H+ (R01513, EC 1.1.1.95). Catalysed by D-3-phosphoglycerate dehydrogenase / 2-oxoglutarate reductase: serA (J4G44_01260).
* L-Serine <=> Pyruvate. L-Serine <=> Pyruvate + Ammonia (R00220, EC 4.3.1.19). Catalysed by threonine dehydratase: ilvA (J4G44_09145).
* L-Serine <=> O-Phospho-L-serine. O-Phospho-L-serine + H2O <=> L-Serine + Orthophosphate (R00582, EC 3.1.3.3). Catalysed by phosphoserine phosphatase: serB (J4G44_02165); phosphoserine / homoserine phosphotransferase: thrH.
* O-Phospho-L-serine <=> 3-Phosphonooxypyruvate. O-Phospho-L-serine + 2-Oxoglutarate <=> 3-Phosphonooxypyruvate + L-Glutamate (R04173, EC 2.6.1.52). Catalysed by phosphoserine aminotransferase: serC (J4G44_06625).
* L-Cystathionine <=> L-Homocysteine. L-Cystathionine + H2O <=> L-Homocysteine + Ammonia + Pyruvate (R01286, EC 4.4.1.13). Catalysed by cysteine-S-conjugate beta-lyase: J4G44_00985.
* L-Homocysteine <=> L-Methionine. 5-Methyltetrahydrofolate + L-Homocysteine <=> Tetrahydrofolate + L-Methionine (R00946, EC 2.1.1.13). Catalysed by 5-methyltetrahydrofolate--homocysteine methyltransferase: metH (J4G44_06185).
* 2-(2'-Methylthio)ethylmalic acid <=> 3-(2'-Methylthio)ethylmalic acid (R08620, EC 4.2.1.170). Catalysed by 3-isopropylmalate/(R)-2-methylmalate dehydratase large subunit: leuC.
* 2-Oxo-5-methylthiopentanoic acid <=> Homomethionine. 2-Oxo-5-methylthiopentanoic acid + L-Amino acid <=> Homomethionine + 2-Oxo acid (R08622, EC 2.6.1.-). Catalysed by branched-chain amino acid aminotransferase: J4G44_00105.
* L-Homocysteine <=> L-Methionine. 5-Methyltetrahydropteroyltri-L-glutamate + L-Homocysteine <=> Tetrahydropteroyltri-L-glutamate + L-Methionine (R04405, EC 2.1.1.14). Catalysed by 5-methyltetrahydropteroyltriglutamate--homocysteine methyltransferase: J4G44_11040.
* 2-Phospho-D-glycerate <=> Phosphoenolpyruvate. 2-Phospho-D-glycerate <=> Phosphoenolpyruvate + H2O (R00658, EC 4.2.1.11). Catalysed by enolase 1/2/3: eno (J4G44_09320).
* 2-Phospho-D-glycerate <=> 3-Phospho-D-glycerate (R01518, EC 5.4.2.12). Catalysed by 2,3-bisphosphoglycerate-independent phosphoglycerate mutase: J4G44_03525.
* Ammonia <=> L-Glutamine. L-Glutamine + H2O <=> L-Glutamate + Ammonia (R00256, EC 6.3.5.5). Catalysed by carbamoyl-phosphate synthase large subunit: carB; carbamoyl-phosphate synthase small subunit: carA.
* L-Proline <=> (S)-1-Pyrroline-5-carboxylate. L-Proline + NAD+ <=> (S)-1-Pyrroline-5-carboxylate + NADH + H+ (R01248, EC 1.5.1.2). Catalysed by pyrroline-5-carboxylate reductase: J4G44_12375.
* L-Proline <=> (S)-1-Pyrroline-5-carboxylate. L-Proline + NADP+ <=> (S)-1-Pyrroline-5-carboxylate + NADPH + H+ (R01251, EC 1.5.1.2). Catalysed by pyrroline-5-carboxylate reductase: J4G44_12375.
* ATP + Glycerol <=> ADP + sn-Glycerol 3-phosphate (R00847, EC 2.7.1.30). Catalysed by glycerol kinase: glpK (J4G44_11835).
* Links D-Glyceraldehyde and D-Glycerate. D-Glyceraldehyde + NAD+ + H2O <=> D-Glycerate + NADH + H+ (R01752, EC 1.2.1.3). Catalysed by aldehyde dehydrogenase (NAD+): J4G44_08140.
* Links Triacylglycerol and 1,2-Diacyl-sn-glycerol. Triacylglycerol + H2O <=> 1,2-Diacyl-sn-glycerol + Fatty acid (R02250, EC 3.1.1.3). Catalysed by triacylglycerol lipase: J4G44_01285, J4G44_01290.
* CDP-diacylglycerol <=> Phosphatidylserine. CDP-diacylglycerol + L-Serine <=> CMP + Phosphatidylserine (R01800, EC 2.7.8.8). Catalysed by CDP-diacylglycerol---serine O-phosphatidyltransferase: pssA (J4G44_04790).
* Phosphatidylserine <=> Phosphatidylethanolamine. Phosphatidylserine <=> Phosphatidylethanolamine + CO2 (R02055, EC 4.1.1.65). Catalysed by phosphatidylserine decarboxylase: psd (J4G44_02130).
* Phosphatidate <=> CDP-diacylglycerol. CTP + Phosphatidate <=> Diphosphate + CDP-diacylglycerol (R01799, EC 2.7.7.41). Catalysed by phosphatidate cytidylyltransferase: J4G44_08230.
* 1,2-Diacyl-sn-glycerol <=> Phosphatidate. ATP + 1,2-Diacyl-sn-glycerol <=> ADP + Phosphatidate (R02240, EC 2.7.1.107). Catalysed by diacylglycerol kinase (ATP): J4G44_11110.
* Links Triacylglycerol and 1,2-Diacyl-sn-glycerol. Triacylglycerol + CoA <=> 1,2-Diacyl-sn-glycerol + Acyl-CoA (R02251, EC 2.3.1.20). Catalysed by wax synthase / diacylglycerol O-acyltransferase: J4G44_11755.
* Phosphatidylcholine <=> (9Z,12Z,15Z)-Octadecatrienoic acid. Phosphatidylcholine + H2O <=> 1-Acyl-sn-glycero-3-phosphocholine + (9Z,12Z,15Z)-Octadecatrienoic acid (R07859, EC 3.1.1.4). Catalysed by phospholipase A1/A2: J4G44_09160.
* Phosphatidylcholine <=> (9Z,12Z,15Z)-Octadecatrienoic acid. Phosphatidylcholine + H2O <=> 2-Acyl-sn-glycero-3-phosphocholine + (9Z,12Z,15Z)-Octadecatrienoic acid (R07860, EC 3.1.1.32). Catalysed by phospholipase A1/A2: J4G44_09160.
* ADP <=> ATP. ATP + NDP <=> ADP + Nucleoside triphosphate (R00331, EC 2.7.4.6). Catalysed by nucleoside-diphosphate kinase: ndk (J4G44_00065).
* L-Glutamate 5-semialdehyde <=> L-Glutamyl 5-phosphate. L-Glutamate 5-semialdehyde + Orthophosphate + NADP+ <=> L-Glutamyl 5-phosphate + NADPH + H+ (R03313, EC 1.2.1.41). Catalysed by glutamate-5-semialdehyde dehydrogenase: J4G44_00570.
* N-Acetyl-L-glutamate 5-semialdehyde <=> N-Acetyl-L-glutamate 5-phosphate. N-Acetyl-L-glutamate 5-semialdehyde + Orthophosphate + NADP+ <=> N-Acetyl-L-glutamate 5-phosphate + NADPH + H+ (R03443, EC 1.2.1.38). Catalysed by N-acetyl-gamma-glutamyl-phosphate reductase: J4G44_09130.
* sn-Glycerol 3-phosphate <=> Glycerone phosphate. sn-Glycerol 3-phosphate + NAD+ <=> Glycerone phosphate + NADH + H+ (R00842, EC 1.1.1.94). Catalysed by glycerol-3-phosphate dehydrogenase (NAD(P)+): J4G44_07500.
* sn-Glycerol 3-phosphate <=> Glycerone phosphate. sn-Glycerol 3-phosphate + NADP+ <=> Glycerone phosphate + NADPH + H+ (R00844, EC 1.1.1.94). Catalysed by glycerol-3-phosphate dehydrogenase (NAD(P)+): J4G44_07500.
* sn-Glycerol 3-phosphate <=> 1-Acyl-sn-glycerol 3-phosphate. sn-Glycerol 3-phosphate + Acyl-CoA <=> 1-Acyl-sn-glycerol 3-phosphate + CoA (R00851, EC 2.3.1.15). Catalysed by glycerol-3-phosphate O-acyltransferase: plsB (J4G44_01025), plsB (J4G44_08970).
* D-Ribulose 5-phosphate <=> D-Xylulose 5-phosphate (R01529, EC 5.1.3.1). Catalysed by ribulose-phosphate 3-epimerase: rpe (J4G44_12170).
* 2-Polyprenyl-6-methoxyphenol <=> 2-Polyprenyl-6-methoxy-1,4-benzoquinone. 2-Polyprenyl-6-methoxyphenol + Oxygen <=> 2-Polyprenyl-6-methoxy-1,4-benzoquinone + H2O (R08773, EC 1.14.13.-). Catalysed by 2-octaprenyl-6-methoxyphenol hydroxylase: ubiH.
* 2-Polyprenyl-6-methoxy-1,4-benzoquinone <=> 2-Polyprenyl-3-methyl-6-methoxy-1,4-benzoquinone. 2-Polyprenyl-6-methoxy-1,4-benzoquinone + S-Adenosyl-L-methionine <=> 2-Polyprenyl-3-methyl-6-methoxy-1,4-benzoquinone + S-Adenosyl-L-homocysteine (R08774). Catalysed by demethylmenaquinone methyltransferase / 2-methoxy-6-polyprenyl-1,4-benzoquinol methylase: ubiE.
* 2-Polyprenyl-3-methyl-6-methoxy-1,4-benzoquinone <=> 2-Polyprenyl-3-methyl-5-hydroxy-6-methoxy-1,4-benzoquinone. 2-Polyprenyl-3-methyl-6-methoxy-1,4-benzoquinone + Reduced acceptor + Oxygen <=> 2-Polyprenyl-3-methyl-5-hydroxy-6-methoxy-1,4-benzoquinone + Acceptor + H2O (R08775, EC 1.14.13.-). Catalysed by 3-demethoxyubiquinol 3-hydroxylase: coq7.
* D-Fructose 1,6-bisphosphate <=> Glycerone phosphate + D-Glyceraldehyde 3-phosphate (R01068, EC 4.1.2.13). Catalysed by fructose-bisphosphate aldolase, class II: J4G44_09435.
* D-Glyceraldehyde 3-phosphate <=> Glycerone phosphate (R01015, EC 5.3.1.1). Catalysed by triosephosphate isomerase (TIM): J4G44_04005.
* D-Glyceraldehyde 3-phosphate <=> 3-Phospho-D-glyceroyl phosphate. D-Glyceraldehyde 3-phosphate + Orthophosphate + NAD+ <=> 3-Phospho-D-glyceroyl phosphate + NADH + H+ (R01061, EC 1.2.1.12). Catalysed by glyceraldehyde 3-phosphate dehydrogenase (phosphorylating): J4G44_07015, J4G44_07295.
* D-Glyceraldehyde 3-phosphate + D-Fructose 6-phosphate <=> D-Erythrose 4-phosphate + D-Xylulose 5-phosphate. D-Fructose 6-phosphate + D-Glyceraldehyde 3-phosphate <=> D-Erythrose 4-phosphate + D-Xylulose 5-phosphate (R01067, EC 2.2.1.1). Catalysed by transketolase: tkt (J4G44_07810).
* D-Glyceraldehyde 3-phosphate + Sedoheptulose 7-phosphate <=> D-Xylulose 5-phosphate + D-Ribose 5-phosphate. Sedoheptulose 7-phosphate + D-Glyceraldehyde 3-phosphate <=> D-Ribose 5-phosphate + D-Xylulose 5-phosphate (R01641, EC 2.2.1.1). Catalysed by transketolase: tkt.
* D-Ribose 5-phosphate <=> 5-Phospho-alpha-D-ribose 1-diphosphate. ATP + D-Ribose 5-phosphate <=> AMP + 5-Phospho-alpha-D-ribose 1-diphosphate (R01049, EC 2.7.6.1). Catalysed by ribose-phosphate pyrophosphokinase: J4G44_05770.
* D-Ribose 5-phosphate <=> D-Ribulose 5-phosphate (R01056, EC 5.3.1.6). Catalysed by ribose 5-phosphate isomerase A: rpiA (J4G44_09140).
* D-Glyceraldehyde 3-phosphate + Sedoheptulose 7-phosphate <=> D-Erythrose 4-phosphate + D-Fructose 6-phosphate. Sedoheptulose 7-phosphate + D-Glyceraldehyde 3-phosphate <=> D-Erythrose 4-phosphate + D-Fructose 6-phosphate (R08575, EC 2.2.1.2). Catalysed by transaldolase: tal (J4G44_09560).
* D-Fructose 6-phosphate <=> D-Fructose 1,6-bisphosphate. D-Fructose 1,6-bisphosphate + H2O <=> D-Fructose 6-phosphate + Orthophosphate (R00762, EC 3.1.3.11). Catalysed by fructose-1,6-bisphosphatase I: J4G44_06740.
* 2-Oxoadipate <=> Glutaryl-CoA. 2-Oxoadipate + CoA + NAD+ <=> Glutaryl-CoA + CO2 + NADH + H+ (R01933, EC 1.2.1.-). Catalysed by dihydrolipoyl dehydrogenase: J4G44_04825, lpdA; 2-oxoglutarate dehydrogenase E2 component (dihydrolipoamide succinyltransferase): odhB.
* Glutaryl-CoA <=> Crotonoyl-CoA. Glutaryl-CoA + Electron-transferring flavoprotein <=> Crotonoyl-CoA + Reduced electron-transferring flavoprotein + CO2 (R02488, EC 1.3.8.6). Catalysed by glutaryl-CoA dehydrogenase: J4G44_09365.
* Chlortetracycline <=> 11a-Hydroxy-7-chlortetracycline. Chlortetracycline + NADPH + H+ + Oxygen <=> 11a-Hydroxy-7-chlortetracycline + NADP+ + H2O (R11526, EC 1.14.13.231). Catalysed by tetracycline 11a-monooxygenase, tetracycline resistance protein: J4G44_12795.
* Indole <=> L-Tryptophan. L-Serine + Indole <=> L-Tryptophan + H2O (R00674, EC 4.2.1.20). Catalysed by tryptophan synthase alpha chain: trpA; tryptophan synthase beta chain: trpB.
* meso-2,6-Diaminoheptanedioate <=> L-2-Amino-6-oxoheptanedioate. meso-2,6-Diaminoheptanedioate + NADP+ + H2O <=> L-2-Amino-6-oxoheptanedioate + Ammonia + NADPH + H+ (R02755, EC 1.4.1.16). Catalysed by diaminopimelate dehydrogenase: J4G44_05200.
* Prephenate <=> 3-(4-Hydroxyphenyl)pyruvate. Prephenate + NAD+ <=> 3-(4-Hydroxyphenyl)pyruvate + CO2 + NADH + H+ (R01728, EC 1.3.1.12). Catalysed by cyclohexadieny/prephenate dehydrogenase / 3-phosphoshikimate 1-carboxyvinyltransferase: J4G44_10200.
* Isocitrate <=> Oxalosuccinate. Isocitrate + NADP+ <=> Oxalosuccinate + NADPH + H+ (R01899, EC 1.1.1.42). Catalysed by isocitrate dehydrogenase: J4G44_00365.
* Oxalosuccinate <=> 2-Oxoglutarate. Oxalosuccinate <=> 2-Oxoglutarate + CO2 (R00268, EC 1.1.1.42). Catalysed by isocitrate dehydrogenase: J4G44_00365.
* (S)-Malate <=> Fumarate. (S)-Malate <=> Fumarate + H2O (R01082, EC 4.2.1.2). Catalysed by fumarate hydratase, class I: J4G44_00610; fumarate hydratase, class II: fumC (J4G44_08820).
* D-Glucose 1-phosphate <=> alpha-D-Glucose 6-phosphate (R00959, EC 5.4.2.2). Catalysed by phosphomannomutase / phosphoglucomutase: J4G44_12005.
* alpha-D-Glucose 6-phosphate <=> beta-D-Glucose 6-phosphate (R02739, EC 5.3.1.9). Catalysed by glucose-6-phosphate isomerase: pgi (J4G44_02905).
* alpha-D-Glucose 6-phosphate <=> beta-D-Fructose 6-phosphate (R02740, EC 5.3.1.9). Catalysed by glucose-6-phosphate isomerase: pgi.
* alpha-D-Glucose 6-phosphate <=> D-Fructose 6-phosphate (R13199, EC 5.3.1.9). Catalysed by glucose-6-phosphate isomerase: pgi.
* D-Glucose 1-phosphate <=> D-Glucose 6-phosphate (R08639, EC 5.4.2.2). Catalysed by phosphomannomutase / phosphoglucomutase: J4G44_12005.
* D-Glucose 6-phosphate <=> D-Fructose 6-phosphate (R00771, EC 5.3.1.9). Catalysed by glucose-6-phosphate isomerase: pgi.
* 1D-myo-Inositol 3-phosphate <=> myo-Inositol. 1D-myo-Inositol 3-phosphate + H2O <=> myo-Inositol + Orthophosphate (R01187, EC 3.1.3.25). Catalysed by myo-inositol-1(or 4)-monophosphatase: J4G44_01100.
* L-Homoserine <=> O-Succinyl-L-homoserine. Succinyl-CoA + L-Homoserine <=> CoA + O-Succinyl-L-homoserine (R01777, EC 2.3.1.46). Catalysed by homoserine O-acetyltransferase/O-succinyltransferase: J4G44_00660.
* Succinate <=> Succinyl-CoA. ATP + Succinate + CoA <=> ADP + Orthophosphate + Succinyl-CoA (R00405, EC 6.2.1.5). Catalysed by succinyl-CoA synthetase alpha subunit: sucD (J4G44_05930); succinyl-CoA synthetase beta subunit: sucC (J4G44_05925).
* Succinate <=> Fumarate. Quinone + Succinate <=> Hydroquinone + Fumarate (R02164, EC 1.3.5.1). Catalysed by succinate dehydrogenase flavoprotein subunit: J4G44_05900; succinate dehydrogenase iron-sulfur subunit: J4G44_05905; succinate dehydrogenase cytochrome b subunit: sdhC (J4G44_05890); succinate dehydrogenase membrane anchor subunit: sdhD (J4G44_05895).
* Succinate <=> Succinyl-CoA. Succinyl-CoA + Acetate <=> Acetyl-CoA + Succinate (R10343, EC 2.8.3.18). Catalysed by succinyl-CoA:acetate CoA-transferase: J4G44_01590.
* L-Threonine <=> 2-Oxobutanoate. L-Threonine <=> 2-Oxobutanoate + Ammonia (R00996, EC 4.3.1.19). Catalysed by threonine dehydratase: ilvA.
* Fe-coproporphyrin III <=> Coproporphyrin III. Fe-coproporphyrin III + 2 H+ <=> Coproporphyrin III + Fe2+ (R11329, EC 4.99.1.9). Catalysed by protoporphyrin/coproporphyrin ferrochelatase: hemH.
* Aminofructose 6-phosphate <=> Iminoerythrose 4-phosphate. Aminofructose 6-phosphate + D-Ribose 5-phosphate <=> Iminoerythrose 4-phosphate + Sedoheptulose 7-phosphate (R06590, EC 2.2.1.1). Catalysed by transketolase: tkt.
* AMP <=> ADP. ATP + AMP <=> 2 ADP (R00127, EC 2.7.4.3). Catalysed by adenylate kinase: adk (J4G44_11220).
* IMP <=> 1-(5'-Phosphoribosyl)-5-formamido-4-imidazolecarboxamide. IMP + H2O <=> 1-(5'-Phosphoribosyl)-5-formamido-4-imidazolecarboxamide (R01127, EC 3.5.4.10). Catalysed by phosphoribosylaminoimidazolecarboxamide formyltransferase / IMP cyclohydrolase: purH (J4G44_09870).
* IMP <=> Xanthosine 5'-phosphate. IMP + NAD+ + H2O <=> Xanthosine 5'-phosphate + NADH + H+ (R01130, EC 1.1.1.205). Catalysed by IMP dehydrogenase: guaB (J4G44_01870).
* Xanthosine 5'-phosphate <=> Xanthine. Xanthosine 5'-phosphate + Diphosphate <=> Xanthine + 5-Phospho-alpha-D-ribose 1-diphosphate (R02142, EC 2.4.2.22, 2.4.2.8). Catalysed by hypoxanthine phosphoribosyltransferase: hpt (J4G44_02540); xanthine phosphoribosyltransferase: J4G44_04710.
* Xanthosine 5'-phosphate <=> Xanthosine. Xanthosine 5'-phosphate + H2O <=> Xanthosine + Orthophosphate (R02719, EC 3.1.3.5). Catalysed by 5'/3'-nucleotidase: surE (J4G44_07145).
* Xanthosine <=> Xanthine. Xanthosine + Orthophosphate <=> Xanthine + alpha-D-Ribose 1-phosphate (R02297, EC 2.4.2.1). Catalysed by purine/pyrimidine-nucleoside phosphorylase: J4G44_03970.
* L-Asparagine <=> L-Aspartate. L-Asparagine + H2O <=> L-Aspartate + Ammonia (R00485, EC 3.5.1.1). Catalysed by L-asparaginase: J4G44_04555.
* Sulfate <=> Adenylyl sulfate. ATP + Sulfate <=> Diphosphate + Adenylyl sulfate (R00529, EC 2.7.7.4). Catalysed by sulfate adenylyltransferase subunit 1: cysN (J4G44_06320); sulfate adenylyltransferase subunit 2: cysD (J4G44_06315).
* Ethanol <=> Acetaldehyde. Ethanol + NADP+ <=> Acetaldehyde + NADPH + H+ (R00746, EC 1.1.1.2). Catalysed by alcohol/geraniol dehydrogenase (NADP+): J4G44_02260.
* Ethanol <=> Acetaldehyde. Ethanol + NAD+ <=> Acetaldehyde + NADH + H+ (R00754, EC 1.1.1.1). Catalysed by alcohol dehydrogenase: J4G44_05690, J4G44_09515; S-(hydroxymethyl)glutathione dehydrogenase / alcohol dehydrogenase: J4G44_08750; alcohol dehydrogenase: J4G44_07845.
* 5-Phosphoribosylamine <=> 5-Phospho-alpha-D-ribose 1-diphosphate. 5-Phosphoribosylamine + Diphosphate + L-Glutamate <=> L-Glutamine + 5-Phospho-alpha-D-ribose 1-diphosphate + H2O (R01072, EC 2.4.2.14). Catalysed by amidophosphoribosyltransferase: purF (J4G44_07530).
* L-Leucine <=> 4-Methyl-2-oxopentanoate. L-Leucine + 2-Oxoglutarate <=> 4-Methyl-2-oxopentanoate + L-Glutamate (R01090, EC 2.6.1.42). Catalysed by branched-chain amino acid aminotransferase: J4G44_00105.
* Butanoyl-CoA <=> Crotonoyl-CoA. Butanoyl-CoA + FAD <=> FADH2 + Crotonoyl-CoA (R01175, EC 1.3.8.7). Catalysed by acyl-CoA dehydrogenase: J4G44_08795, J4G44_09245.
* (S)-3-Hydroxybutanoyl-CoA <=> Acetoacetyl-CoA. (S)-3-Hydroxybutanoyl-CoA + NAD+ <=> Acetoacetyl-CoA + NADH + H+ (R01975, EC 1.1.1.35). Catalysed by 3-hydroxyacyl-CoA dehydrogenase / enoyl-CoA hydratase / 3-hydroxybutyryl-CoA epimerase: J4G44_05170; 3-hydroxyacyl-CoA dehydrogenase / enoyl-CoA hydratase / 3-hydroxybutyryl-CoA epimerase / enoyl-CoA isomerase: fadB (J4G44_03885).
* N-Acetylornithine <=> N-Acetyl-L-glutamate 5-semialdehyde. N-Acetylornithine + 2-Oxoglutarate <=> N-Acetyl-L-glutamate 5-semialdehyde + L-Glutamate (R02283, EC 2.6.1.11). Catalysed by acetylornithine/N-succinyldiaminopimelate aminotransferase: J4G44_07160.
* Long-chain alcohol <=> Wax ester. Long-chain acyl-CoA + Long-chain alcohol <=> CoA + Wax ester (R13459, EC 2.3.1.75). Catalysed by wax synthase / diacylglycerol O-acyltransferase: J4G44_11755.
* (S)-3-Hydroxybutanoyl-CoA <=> Crotonoyl-CoA. (S)-3-Hydroxybutanoyl-CoA <=> Crotonoyl-CoA + H2O (R03026, EC 4.2.1.17). Catalysed by 3-hydroxyacyl-CoA dehydrogenase / enoyl-CoA hydratase / 3-hydroxybutyryl-CoA epimerase: J4G44_05170; 3-hydroxyacyl-CoA dehydrogenase / enoyl-CoA hydratase / 3-hydroxybutyryl-CoA epimerase / enoyl-CoA isomerase: fadB.
* (S)-2-Methylbutanoyl-CoA <=> 2-Methylbut-2-enoyl-CoA. (S)-2-Methylbutanoyl-CoA + Acceptor <=> 2-Methylbut-2-enoyl-CoA + Reduced acceptor (R03172, EC 1.3.8.7). Catalysed by acyl-CoA dehydrogenase: J4G44_08795, J4G44_09245.
* 5-Phosphoribosylamine <=> 5'-Phosphoribosylglycinamide. ATP + 5-Phosphoribosylamine + Glycine <=> ADP + Orthophosphate + 5'-Phosphoribosylglycinamide (R04144, EC 6.3.4.13). Catalysed by phosphoribosylamine---glycine ligase: purD (J4G44_09875).
* 5'-Phosphoribosylglycinamide <=> 5'-Phosphoribosyl-N-formylglycinamide. 10-Formyltetrahydrofolate + 5'-Phosphoribosylglycinamide <=> Tetrahydrofolate + 5'-Phosphoribosyl-N-formylglycinamide (R04325, EC 2.1.2.2). Catalysed by phosphoribosylglycinamide formyltransferase 1: J4G44_06690.
* 5'-Phosphoribosyl-N-formylglycinamide <=> 2-(Formamido)-N1-(5'-phosphoribosyl)acetamidine. ATP + 5'-Phosphoribosyl-N-formylglycinamide + L-Glutamine + H2O <=> ADP + Orthophosphate + 2-(Formamido)-N1-(5'-phosphoribosyl)acetamidine + L-Glutamate (R04463, EC 6.3.5.3). Catalysed by phosphoribosylformylglycinamidine synthase: purL (J4G44_10820).
* 2-(Formamido)-N1-(5'-phosphoribosyl)acetamidine <=> Aminoimidazole ribotide. ATP + 2-(Formamido)-N1-(5'-phosphoribosyl)acetamidine <=> ADP + Orthophosphate + Aminoimidazole ribotide (R04208, EC 6.3.3.1). Catalysed by phosphoribosylformylglycinamidine cyclo-ligase: purM (J4G44_06695).
* Aminoimidazole ribotide <=> 5-Carboxyamino-1-(5-phospho-D-ribosyl)imidazole. ATP + Aminoimidazole ribotide + HCO3- <=> ADP + Orthophosphate + 5-Carboxyamino-1-(5-phospho-D-ribosyl)imidazole (R07404, EC 6.3.4.18). Catalysed by 5-(carboxyamino)imidazole ribonucleotide synthase: J4G44_02500.
* 5-Carboxyamino-1-(5-phospho-D-ribosyl)imidazole <=> 1-(5-Phospho-D-ribosyl)-5-amino-4-imidazolecarboxylate (R07405, EC 5.4.99.18). Catalysed by 5-(carboxyamino)imidazole ribonucleotide mutase: purE (J4G44_02505).
* 1-(5-Phospho-D-ribosyl)-5-amino-4-imidazolecarboxylate <=> 1-(5'-Phosphoribosyl)-5-amino-4-(N-succinocarboxamide)-imidazole. ATP + 1-(5-Phospho-D-ribosyl)-5-amino-4-imidazolecarboxylate + L-Aspartate <=> ADP + Orthophosphate + 1-(5'-Phosphoribosyl)-5-amino-4-(N-succinocarboxamide)-imidazole (R04591, EC 6.3.2.6). Catalysed by phosphoribosylaminoimidazole-succinocarboxamide synthase: purC (J4G44_02205).
* 1-(5'-Phosphoribosyl)-5-amino-4-(N-succinocarboxamide)-imidazole <=> 1-(5'-Phosphoribosyl)-5-amino-4-imidazolecarboxamide. 1-(5'-Phosphoribosyl)-5-amino-4-(N-succinocarboxamide)-imidazole <=> Fumarate + 1-(5'-Phosphoribosyl)-5-amino-4-imidazolecarboxamide (R04559, EC 4.3.2.2). Catalysed by adenylosuccinate lyase: purB (J4G44_07100).
* 1-(5'-Phosphoribosyl)-5-amino-4-imidazolecarboxamide <=> 1-(5'-Phosphoribosyl)-5-formamido-4-imidazolecarboxamide. 10-Formyltetrahydrofolate + 1-(5'-Phosphoribosyl)-5-amino-4-imidazolecarboxamide <=> Tetrahydrofolate + 1-(5'-Phosphoribosyl)-5-formamido-4-imidazolecarboxamide (R04560, EC 2.1.2.3). Catalysed by phosphoribosylaminoimidazolecarboxamide formyltransferase / IMP cyclohydrolase: purH.
* 5'-Phosphoribosylglycinamide <=> 5'-Phosphoribosyl-N-formylglycinamide. Formate + ATP + 5'-Phosphoribosylglycinamide <=> ADP + Orthophosphate + 5'-Phosphoribosyl-N-formylglycinamide (R06974, EC 6.3.1.21). Catalysed by phosphoribosylglycinamide formyltransferase 2: purT (J4G44_07660).
* (2S,3S)-3-Hydroxy-2-methylbutanoyl-CoA <=> 2-Methylacetoacetyl-CoA. (2S,3S)-3-Hydroxy-2-methylbutanoyl-CoA + NAD+ <=> 2-Methylacetoacetyl-CoA + NADH + H+ (R04203, EC 1.1.1.35). Catalysed by 3-hydroxyacyl-CoA dehydrogenase / enoyl-CoA hydratase / 3-hydroxybutyryl-CoA epimerase: J4G44_05170; 3-hydroxyacyl-CoA dehydrogenase / enoyl-CoA hydratase / 3-hydroxybutyryl-CoA epimerase / enoyl-CoA isomerase: fadB.
* (2S,3S)-3-Hydroxy-2-methylbutanoyl-CoA <=> 2-Methylbut-2-enoyl-CoA. (2S,3S)-3-Hydroxy-2-methylbutanoyl-CoA <=> 2-Methylbut-2-enoyl-CoA + H2O (R04204, EC 4.2.1.17). Catalysed by 3-hydroxyacyl-CoA dehydrogenase / enoyl-CoA hydratase / 3-hydroxybutyryl-CoA epimerase: J4G44_05170; 3-hydroxyacyl-CoA dehydrogenase / enoyl-CoA hydratase / 3-hydroxybutyryl-CoA epimerase / enoyl-CoA isomerase: fadB.
* 2-Octaprenyl-6-methoxy-1,4-benzoquinone <=> 2-Octaprenyl-3-methyl-6-methoxy-1,4-benzoquinone. 2-Octaprenyl-6-methoxy-1,4-benzoquinone + S-Adenosyl-L-methionine <=> 2-Octaprenyl-3-methyl-6-methoxy-1,4-benzoquinone + S-Adenosyl-L-homocysteine (R04990). Catalysed by demethylmenaquinone methyltransferase / 2-methoxy-6-polyprenyl-1,4-benzoquinol methylase: ubiE.
* 2-Octaprenyl-3-methyl-5-hydroxy-6-methoxy-1,4-benzoquinone <=> Ubiquinone-8. 2-Octaprenyl-3-methyl-5-hydroxy-6-methoxy-1,4-benzoquinone + S-Adenosyl-L-methionine <=> Ubiquinone-8 + S-Adenosyl-L-homocysteine (R05614, EC 2.1.1.64). Catalysed by 2-polyprenyl-6-hydroxyphenyl methylase / 3-demethylubiquinone-9 3-methyltransferase: ubiG.
* UDP-glucose <=> D-Glucose 1-phosphate. UTP + D-Glucose 1-phosphate <=> Diphosphate + UDP-glucose (R00289, EC 2.7.7.9). Catalysed by UTP--glucose-1-phosphate uridylyltransferase: galU (J4G44_02895).
* Enzyme N6-(dihydrolipoyl)lysine + NAD+ <=> Enzyme N6-(lipoyl)lysine + NADH + H+ (R07618, EC 1.8.1.4). Catalysed by dihydrolipoyl dehydrogenase: J4G44_04825, lpdA.

The pathway described above: Biosynthesis of secondary metabolites - Acinetobacter towneri
KEGG pathway atg01110

Modules complete in this genome:
* Valine/isoleucine biosynthesis, pyruvate => valine / 2-oxobutanoate => isoleucine (M00019)
* Cysteine biosynthesis, serine => cysteine (M00021)
* Shikimate pathway, phosphoenolpyruvate + erythrose-4P => chorismate (M00022)
* Tryptophan biosynthesis, chorismate => tryptophan (M00023)
* Histidine biosynthesis, PRPP => histidine (M00026)
* Glyoxylate cycle (M00012)
* Threonine biosynthesis, aspartate => homoserine => threonine (M00018)
* Heme biosynthesis, plants and bacteria, glutamate => heme (M00121)
* Leucine biosynthesis, 2-oxoisovalerate => 2-oxoisocaproate (M00432)
* Siroheme biosynthesis, glutamyl-tRNA => siroheme (M00846)

Related pathways:
* Glycolysis / Gluconeogenesis; Citrate cycle (TCA cycle); Pentose phosphate pathway; Ascorbate and aldarate metabolism; Ubiquinone and other terpenoid-quinone biosynthesis; Arginine biosynthesis; Purine metabolism; Alanine, aspartate and glutamate metabolism; Tetracycline biosynthesis; Glycine, serine and threonine metabolism; Monobactam biosynthesis; Cysteine and methionine metabolism; Valine, leucine and isoleucine degradation; Valine, leucine and isoleucine biosynthesis; Lysine biosynthesis; Carbapenem biosynthesis; Histidine metabolism; Tryptophan metabolism; Phenylalanine, tyrosine and tryptophan biosynthesis; Novobiocin biosynthesis; Cyanoamino acid metabolism; Starch and sucrose metabolism; Streptomycin biosynthesis; Polyketide sugar unit biosynthesis; Acarbose and validamycin biosynthesis; Glycerophospholipid metabolism; alpha-Linolenic acid metabolism; Glyoxylate and dicarboxylate metabolism; Butanoate metabolism; Riboflavin metabolism; Pantothenate and CoA biosynthesis; Porphyrin metabolism; Terpenoid backbone biosynthesis; Biosynthesis of various plant secondary metabolites; Biosynthesis of vancomycin group antibiotics
